One subsystem of blankName (saracardoso/Metabolic_Models), a genome-scale metabolic model of Homo sapiens: 67 reactions and 17 genes.

1. MAR00156, EC 6.2.1.2
   AMP + butyryl-CoA + PPi <-> ATP + butyrate + CoA  (cytosol)
   Genes: ACSM3 or ACSM2B or ACSM1 or ACSM5 or ACSM2A or ACSM4
   KEGG R01176; MetaNetX MNXR106508

2. MAR00165, EC 6.2.1.2
   AMP + pentanoyl-CoA + PPi <-> ATP + CoA + valeric acid  (cytosol)
   Genes: ACSM3 or ACSM2B or ACSM1 or ACSM5 or ACSM2A or ACSM4

3. MAR00168, EC 6.2.1.2
   AMP + hexanoyl-CoA + PPi <-> ATP + CoA + hexanoic acid  (cytosol)
   Genes: ACSM3 or ACSM2B or ACSM1 or ACSM5 or ACSM2A or ACSM4

4. MAR00171, EC 6.2.1.2
   AMP + heptanoyl-CoA + PPi -> ATP + CoA + heptylic acid  (cytosol)
   Genes: ACSM3 or ACSM2B or ACSM1 or ACSM5 or ACSM2A or ACSM4 Closed in the default model.

5. MAR00174, EC 6.2.1.2
   AMP + octanoyl-CoA + PPi <-> ATP + CoA + octanoic acid  (cytosol)
   Genes: ACSM3 or ACSM2B or ACSM1 or ACSM5 or ACSM2A or ACSM4

6. MAR00177, EC 6.2.1.2
   AMP + nonanoyl-CoA + PPi -> ATP + CoA + nonanoic acid  (cytosol)
   Genes: ACSM3 or ACSM2B or ACSM1 or ACSM5 or ACSM2A or ACSM4 Closed in the default model.

7. MAR00180, EC 6.2.1.2
   AMP + decanoyl-CoA + PPi <-> ATP + CoA + decanoic acid  (cytosol)
   Genes: ACSM3 or ACSM2B or ACSM1 or ACSM5 or ACSM2A or ACSM4

8. MAR00184, EC 6.2.1.2
   AMP + PPi + undecanoyl-CoA -> ATP + CoA + undecylic acid  (cytosol)
   Genes: ACSM3 or ACSM2B or ACSM1 or ACSM5 or ACSM2A or ACSM4 Closed in the default model.

9. MAR00188, EC 6.2.1.3
   AMP + lauroyl-CoA + PPi <-> ATP + CoA + lauric acid  (cytosol)
   Genes: ACSL4 or ACSBG1 or ACSL3 or ACSBG2 or SLC27A2 or ACSL1 or ACSL6 or ACSL5 or MEIKIN

10. MAR00192, EC 6.2.1.3
   AMP + PPi + tridecanoyl-CoA <-> ATP + CoA + tridecylic acid  (cytosol)
   Genes: ACSL4 or ACSBG1 or ACSL3 or ACSBG2 or SLC27A2 or ACSL1 or ACSL6 or ACSL5 or MEIKIN

11. MAR00196, EC 6.2.1.3
   AMP + myristoyl-CoA + PPi -> ATP + CoA + myristic acid  (cytosol)
   Genes: ACSL4 or ACSBG1 or ACSL3 or ACSBG2 or SLC27A2 or ACSL1 or ACSL6 or ACSL5 or MEIKIN
   MetaNetX MNXR99145 Closed in the default model.

12. MAR00200, EC 6.2.1.3
   (9E)-tetradecenoic acid + ATP + CoA -> (9E)-tetradecenoyl-CoA + AMP + PPi  (cytosol)
   Genes: ACSL4 or ACSBG1 or ACSL3 or ACSBG2 or SLC27A2 or ACSL1 or ACSL6 or ACSL5 or MEIKIN Closed in the default model.

13. MAR00204, EC 6.2.1.3
   (7Z)-tetradecenoic acid + ATP + CoA -> (7Z)-tetradecenoyl-CoA + AMP + PPi  (cytosol)
   Genes: ACSL4 or ACSBG1 or ACSL3 or ACSBG2 or SLC27A2 or ACSL1 or ACSL6 or ACSL5 or MEIKIN Closed in the default model.

14. MAR00209, EC 6.2.1.3
   5-tetradecenoyl-CoA + AMP + PPi <-> ATP + CoA + physeteric acid  (cytosol)
   Genes: ACSL4 or ACSBG1 or ACSL3 or ACSBG2 or SLC27A2 or ACSL1 or ACSL6 or ACSL5 or MEIKIN

15. MAR00213, EC 6.2.1.3
   AMP + pentadecanoyl-CoA + PPi <-> ATP + CoA + pentadecylic acid  (cytosol)
   Genes: ACSL4 or ACSBG1 or ACSL3 or ACSBG2 or SLC27A2 or ACSL1 or ACSL6 or ACSL5 or MEIKIN
   MetaNetX MNXR99150

16. MAR00217, EC 6.2.1.3
   AMP + palmitoyl-CoA + PPi <-> ATP + CoA + palmitate  (cytosol)
   Genes: ACSL4 or ACSBG1 or ACSL3 or ACSBG2 or SLC27A2 or ACSL1 or ACSL6 or ACSL5 or MEIKIN
   Evidence: PMID 8584017, 10548543, 17379924, 17681178, 10548543
   KEGG R01280; MetaNetX MNXR99153

17. MAR00226, EC 6.2.1.3
   AMP + palmitoleoyl-CoA + PPi <-> ATP + CoA + palmitolate  (cytosol)
   Genes: ACSL4 or ACSBG1 or ACSL3 or ACSBG2 or SLC27A2 or ACSL1 or ACSL6 or ACSL5 or MEIKIN
   Evidence: PMID 8584017, 9784915, 10479480

18. MAR00233, EC 6.2.1.3
   7-hexadecenoyl-CoA + AMP + PPi -> 7-palmitoleic acid + ATP + CoA  (cytosol)
   Genes: ACSL4 or ACSBG1 or ACSL3 or ACSBG2 or SLC27A2 or ACSL1 or ACSL6 or ACSL5 or MEIKIN Closed in the default model.

19. MAR00237, EC 6.2.1.3
   AMP + heptadecanoyl-CoA + PPi <-> ATP + CoA + margaric acid  (cytosol)
   Genes: ACSL4 or ACSBG1 or ACSL3 or ACSBG2 or SLC27A2 or ACSL1 or ACSL6 or ACSL5 or MEIKIN

20. MAR00241, EC 6.2.1.3
   (10Z)-heptadecenoic acid + ATP + CoA <-> (10Z)-heptadecenoyl-CoA + AMP + PPi  (cytosol)
   Genes: ACSL4 or ACSBG1 or ACSL3 or ACSBG2 or SLC27A2 or ACSL1 or ACSL6 or ACSL5 or MEIKIN

21. MAR00245, EC 6.2.1.3
   9-heptadecenoyl-CoA + AMP + PPi <-> 9-heptadecylenic acid + ATP + CoA  (cytosol)
   Genes: ACSL4 or ACSBG1 or ACSL3 or ACSBG2 or SLC27A2 or ACSL1 or ACSL6 or ACSL5 or MEIKIN

22. MAR00249, EC 6.2.1.3
   AMP + PPi + stearoyl-CoA -> ATP + CoA + stearate  (cytosol)
   Genes: ACSL4 or ACSBG1 or ACOT2 or ACSL3 or ACSBG2 or SLC27A2 or ACSL1 or ACSL6 or ACOT4 or ACSL5 or MEIKIN
   Evidence: PMID 8584017 Closed in the default model.

23. MAR00255, EC 6.2.1.3
   (13Z)-octadecenoic acid + ATP + CoA -> (13Z)-octadecenoyl-CoA + AMP + PPi  (cytosol)
   Genes: ACSL4 or ACSBG1 or ACSL3 or ACSBG2 or SLC27A2 or ACSL1 or ACSL6 or ACSL5 or MEIKIN Closed in the default model.

24. MAR00271, EC 6.2.1.3
   (13Z)-octadecenoyl-CoA + AMP + PPi -> (7Z)-octadecenoic acid + ATP + CoA  (cytosol)
   Genes: ACSL4 or ACSBG1 or ACSL3 or ACSBG2 or SLC27A2 or ACSL1 or ACSL6 or ACSL5 or MEIKIN Closed in the default model.

25. MAR00259, EC 6.2.1.3
   AMP + cis-vaccenoyl-CoA + PPi <-> ATP + cis-vaccenic acid + CoA  (cytosol)
   Genes: ACSL4 or ACSBG1 or ACSL3 or ACSBG2 or SLC27A2 or ACSL1 or ACSL6 or ACSL5 or MEIKIN

26. MAR00263, EC 6.2.1.3
   ATP + CoA + oleate -> AMP + oleoyl-CoA + PPi  (cytosol)
   Genes: ACSL4 or ACSBG1 or ACSL3 or ACSBG2 or SLC27A2 or ACSL1 or ACSL6 or ACSL5 or MEIKIN
   Evidence: PMID 8584017
   MetaNetX MNXR99168 Closed in the default model.

27. MAR00267, EC 6.2.1.3
   (9E)-octadecenoyl-CoA + AMP + PPi <-> ATP + CoA + elaidate  (cytosol)
   Genes: ACSL4 or ACSBG1 or ACSL3 or ACSBG2 or SLC27A2 or ACSL1 or ACSL6 or ACSL5 or MEIKIN

28. MAR00275, EC 6.2.1.3
   (6Z,9Z)-octadecadienoic acid + ATP + CoA -> (6Z,9Z)-octadecadienoyl-CoA + AMP + PPi  (cytosol)
   Genes: ACSL4 or ACSBG1 or ACSL3 or ACSBG2 or SLC27A2 or ACSL1 or ACSL6 or ACSL5 or MEIKIN Closed in the default model.

29. MAR00279, EC 6.2.1.3
   AMP + nonadecanoyl-CoA + PPi <-> ATP + CoA + nonadecylic acid  (cytosol)
   Genes: ACSL4 or ACSBG1 or ACSL3 or ACSBG2 or SLC27A2 or ACSL1 or ACSL6 or ACSL5 or MEIKIN

30. MAR00283, EC 6.2.1.3
   AMP + eicosanoyl-CoA + PPi -> ATP + CoA + eicosanoate  (cytosol)
   Genes: ACSL4 or ACSBG1 or ACSL3 or ACSBG2 or SLC27A2 or ACSL1 or ACSL6 or ACSL5 or MEIKIN
   Rhea 46211, 46208; MetaNetX MNXR99181 Closed in the default model.

31. MAR00289, EC 6.2.1.3
   (13Z)-eicosenoic acid + ATP + CoA <-> (13Z)-eicosenoyl-CoA + AMP + PPi  (cytosol)
   Genes: ACSL4 or ACSBG1 or ACSL3 or ACSBG2 or SLC27A2 or ACSL1 or ACSL6 or ACSL5 or MEIKIN

32. MAR00293, EC 6.2.1.3
   (11Z)-eicosenoyl-CoA + AMP + PPi <-> ATP + cis-gondoic acid + CoA  (cytosol)
   Genes: ACSL4 or ACSBG1 or ACSL3 or ACSBG2 or SLC27A2 or ACSL1 or ACSL6 or ACSL5 or MEIKIN

33. MAR00297, EC 6.2.1.3
   9-eicosenoic acid + ATP + CoA <-> 9-eicosenoyl-CoA + AMP + PPi  (cytosol)
   Genes: ACSL4 or ACSBG1 or ACSL3 or ACSBG2 or SLC27A2 or ACSL1 or ACSL6 or ACSL5 or MEIKIN

34. MAR00301, EC 6.2.1.3
   (8Z,11Z)-eicosadienoyl-CoA + AMP + PPi <-> 8,11-eicosadienoic acid + ATP + CoA  (cytosol)
   Genes: ACSL4 or ACSBG1 or ACSL3 or ACSBG2 or SLC27A2 or ACSL1 or ACSL6 or ACSL5 or MEIKIN

35. MAR00305, EC 6.2.1.3
   (5Z,8Z,11Z)-eicosatrienoyl-CoA + AMP + PPi <-> ATP + CoA + mead acid  (cytosol)
   Genes: ACSL4 or ACSBG1 or ACSL3 or ACSBG2 or SLC27A2 or ACSL1 or ACSL6 or ACSL5 or MEIKIN

36. MAR00309, EC 6.2.1.3
   AMP + heneicosanoyl-CoA + PPi <-> ATP + CoA + henicosanoic acid  (cytosol)
   Genes: ACSL4 or ACSBG1 or ACSL3 or ACSBG2 or SLC27A2 or ACSL1 or ACSL6 or ACSL5 or MEIKIN

37. MAR00313, EC 6.2.1.3
   AMP + docosanoyl-CoA + PPi <-> ATP + behenic acid + CoA  (cytosol)
   Genes: ACSL4 or ACSBG1 or ACSL3 or ACSBG2 or SLC27A2 or ACSL1 or ACSL6 or ACSL5 or MEIKIN

38. MAR00319, EC 6.2.1.3
   (13Z)-docosenoyl-CoA + AMP + PPi <-> ATP + cis-erucic acid + CoA  (cytosol)
   Genes: ACSL4 or ACSBG1 or ACSL3 or ACSBG2 or SLC27A2 or ACSL1 or ACSL6 or ACSL5 or MEIKIN

39. MAR00323, EC 6.2.1.3
   (11Z)-docosenoyl-CoA + AMP + PPi <-> ATP + cis-cetoleic acid + CoA  (cytosol)
   Genes: ACSL4 or ACSBG1 or ACSL3 or ACSBG2 or SLC27A2 or ACSL1 or ACSL6 or ACSL5 or MEIKIN

40. MAR00327, EC 6.2.1.3
   AMP + PPi + tricosanoyl-CoA <-> ATP + CoA + tricosanoic acid  (cytosol)
   Genes: ACSL4 or ACSBG1 or ACSL3 or ACSBG2 or SLC27A2 or ACSL1 or ACSL6 or ACSL5 or MEIKIN

41. MAR00331, EC 6.2.1.3
   AMP + PPi + tetracosanoyl-CoA -> ATP + CoA + lignocerate  (cytosol)
   Genes: ACSL4 or ACSBG1 or ACSL3 or ACSBG2 or SLC27A2 or ACSL1 or ACSL6 or ACSL5 or MEIKIN Closed in the default model.

42. MAR00337, EC 6.2.1.3
   (15Z)-tetracosenoyl-CoA + AMP + PPi <-> ATP + CoA + nervonic acid  (cytosol)
   Genes: ACSL4 or ACSBG1 or ACSL3 or ACSBG2 or SLC27A2 or ACSL1 or ACSL6 or ACSL5 or MEIKIN

43. MAR00341, EC 6.2.1.3
   AMP + hexacosanoyl-CoA + PPi <-> ATP + cerotic acid + CoA  (cytosol)
   Genes: ACSL4 or ACSBG1 or ACSL3 or ACSBG2 or SLC27A2 or ACSL1 or ACSL6 or ACSL5 or MEIKIN

44. MAR00345, EC 6.2.1.3
   AMP + hexacosenoyl-CoA + PPi <-> ATP + CoA + ximenic acid  (cytosol)
   Genes: ACSL4 or ACSBG1 or ACSL3 or ACSBG2 or SLC27A2 or ACSL1 or ACSL6 or ACSL5 or MEIKIN

45. MAR00349, EC 6.2.1.3
   AMP + linolenoyl-CoA + PPi <-> ATP + CoA + linolenate  (cytosol)
   Genes: ACSL4 or ACSBG1 or ACSL3 or ACSBG2 or SLC27A2 or ACSL1 or ACSL6 or ACSL5 or MEIKIN

46. MAR00353, EC 6.2.1.3
   (6Z,9Z,12Z,15Z)-octadecatetraenoyl-CoA + AMP + PPi <-> ATP + CoA + stearidonic acid  (cytosol)
   Genes: ACSL4 or ACSBG1 or ACSL3 or ACSBG2 or SLC27A2 or ACSL1 or ACSL6 or ACSL5 or MEIKIN

47. MAR00357, EC 6.2.1.3
   (8Z,11Z,14Z,17Z)-eicosatetraenoyl-CoA + AMP + PPi <-> ATP + CoA + omega-3-arachidonic acid  (cytosol)
   Genes: ACSL4 or ACSBG1 or ACSL3 or ACSBG2 or SLC27A2 or ACSL1 or ACSL6 or ACSL5 or MEIKIN

48. MAR00361, EC 6.2.1.3
   (5Z,8Z,11Z,14Z,17Z)-eicosapentaenoyl-CoA + AMP + PPi <-> ATP + CoA + EPA  (cytosol)
   Genes: ACSL4 or ACSBG1 or ACSL3 or ACSBG2 or SLC27A2 or ACSL1 or ACSL6 or ACSL5 or MEIKIN
   Evidence: PMID 10479480, 9784915, 10479480, 9784915

49. MAR00365, EC 6.2.1.3
   (7Z,10Z,13Z,16Z,19Z)-docosapentaenoyl-CoA + AMP + PPi <-> ATP + CoA + DPA  (cytosol)
   Genes: ACSL4 or ACSBG1 or ACSL3 or ACSBG2 or SLC27A2 or ACSL1 or ACSL6 or ACSL5 or MEIKIN

50. MAR00369, EC 6.2.1.3
   (9Z,12Z,15Z,18Z,21Z)-TPA + ATP + CoA <-> (9Z,12Z,15Z,18Z,21Z)-tetracosapentaenoyl-CoA + AMP + PPi  (cytosol)
   Genes: ACSL4 or ACSBG1 or ACSL3 or ACSBG2 or SLC27A2 or ACSL1 or ACSL6 or ACSL5 or MEIKIN

51. MAR00373, EC 6.2.1.3
   (6Z,9Z,12Z,15Z,18Z,21Z)-THA + ATP + CoA -> (6Z,9Z,12Z,15Z,18Z,21Z)-tetracosahexaenoyl-CoA + AMP + PPi  (cytosol)
   Genes: ACSL4 or ACSBG1 or ACSL3 or ACSBG2 or SLC27A2 or ACSL1 or ACSL6 or ACSL5 or MEIKIN
   Evidence: PMID 9784915, 9784915 Closed in the default model.

52. MAR00377, EC 6.2.1.3
   (4Z,7Z,10Z,13Z,16Z,19Z)-docosahexaenoyl-CoA + AMP + PPi <-> ATP + CoA + DHA  (cytosol)
   Genes: ACSL4 or ACSBG1 or ACSL3 or ACSBG2 or SLC27A2 or ACSL1 or ACSL6 or ACSL5 or MEIKIN

53. MAR00381, EC 6.2.1.3
   (11Z,14Z,17Z)-eicosatrienoic acid + ATP + CoA <-> (11Z,14Z,17Z)-eicosatrienoyl-CoA + AMP + PPi  (cytosol)
   Genes: ACSL4 or ACSBG1 or ACSL3 or ACSBG2 or SLC27A2 or ACSL1 or ACSL6 or ACSL5 or MEIKIN

54. MAR00385, EC 6.2.1.3
   13,16,19-docosatrienoic acid + ATP + CoA <-> 13,16,19-docosatrienoyl-CoA + AMP + PPi  (cytosol)
   Genes: ACSL4 or ACSBG1 or ACSL3 or ACSBG2 or SLC27A2 or ACSL1 or ACSL6 or ACSL5 or MEIKIN

55. MAR00389, EC 6.2.1.3
   10,13,16,19-docosatetraenoic acid + ATP + CoA -> 10,13,16,19-docosatetraenoyl-CoA + AMP + PPi  (cytosol)
   Genes: ACSL4 or ACSBG1 or ACSL3 or ACSBG2 or SLC27A2 or ACSL1 or ACSL6 or ACSL5 or MEIKIN Closed in the default model.

56. MAR00393, EC 6.2.1.3
   12,15,18,21-tetracosatetraenoic acid + ATP + CoA <-> 12,15,18,21-tetracosatetraenoyl-CoA + AMP + PPi  (cytosol)
   Genes: ACSL4 or ACSBG1 or ACSL3 or ACSBG2 or SLC27A2 or ACSL1 or ACSL6 or ACSL5 or MEIKIN

57. MAR00397, EC 6.2.1.3
   AMP + linoleoyl-CoA + PPi <-> ATP + CoA + linoleate  (cytosol)
   Genes: ACSL4 or ACSBG1 or ACSL3 or ACSBG2 or SLC27A2 or ACSL1 or ACSL6 or ACSL5 or MEIKIN
   Evidence: PMID 8584017
   MetaNetX MNXR99175

58. MAR00401, EC 6.2.1.3
   AMP + gamma-linolenoyl-CoA + PPi <-> ATP + CoA + gamma-linolenate  (cytosol)
   Genes: ACSL4 or ACSBG1 or ACSL3 or ACSBG2 or SLC27A2 or ACSL1 or ACSL6 or ACSL5 or MEIKIN
   Evidence: PMID 8584017

59. MAR00405, EC 6.2.1.3
   AMP + dihomo-gamma-linolenoyl-CoA + PPi <-> ATP + CoA + dihomo-gamma-linolenate  (cytosol)
   Genes: ACSL4 or ACSBG1 or ACSL3 or ACSBG2 or SLC27A2 or ACSL1 or ACSL6 or ACSL5 or MEIKIN

60. MAR00409, EC 6.2.1.3
   AMP + arachidonyl-CoA + PPi -> arachidonate + ATP + CoA  (cytosol)
   Genes: ACSL4 or ACSBG1 or ACSL3 or ACSBG2 or SLC27A2 or ACSL1 or ACSL6 or ACSL5 or MEIKIN
   Evidence: PMID 8584017, 12525535, 11889465
   KEGG R01598; MetaNetX MNXR99183 Closed in the default model.

61. MAR00413, EC 6.2.1.3
   (7Z,10Z,13Z,16Z)-docosatetraenoyl-CoA + AMP + PPi <-> adrenic acid + ATP + CoA  (cytosol)
   Genes: ACSL4 or ACSBG1 or ACSL3 or ACSBG2 or SLC27A2 or ACSL1 or ACSL6 or ACSL5 or MEIKIN

62. MAR00417, EC 6.2.1.3
   (9Z,12Z,15Z,18Z)-TTA + ATP + CoA <-> (9Z,12Z,15Z,18Z)-tetracosatetraenoyl-CoA + AMP + PPi  (cytosol)
   Genes: ACSL4 or ACSBG1 or ACSL3 or ACSBG2 or SLC27A2 or ACSL1 or ACSL6 or ACSL5 or MEIKIN

63. MAR00421, EC 6.2.1.3
   (6Z,9Z,12Z,15Z,18Z)-TPA + ATP + CoA -> (6Z,9Z,12Z,15Z,18Z)-tetracosapentaenoyl-CoA + AMP + PPi  (cytosol)
   Genes: ACSL4 or ACSBG1 or ACSL3 or ACSBG2 or SLC27A2 or ACSL1 or ACSL6 or ACSL5 or MEIKIN
   Evidence: PMID 10479480, 9784915, 10479480, 9784915 Closed in the default model.

64. MAR00425, EC 6.2.1.3
   (4Z,7Z,10Z,13Z,16Z)-DPA + ATP + CoA <-> (4Z,7Z,10Z,13Z,16Z)-docosapentaenoyl-CoA + AMP + PPi  (cytosol)
   Genes: ACSL4 or ACSBG1 or ACSL3 or ACSBG2 or SLC27A2 or ACSL1 or ACSL6 or ACSL5 or MEIKIN

65. MAR00429, EC 6.2.1.3
   (11Z,14Z)-eicosadienoic acid + ATP + CoA <-> (11Z,14Z)-eicosadienoyl-CoA + AMP + PPi  (cytosol)
   Genes: ACSL4 or ACSBG1 or ACSL3 or ACSBG2 or SLC27A2 or ACSL1 or ACSL6 or ACSL5 or MEIKIN

66. MAR00433, EC 6.2.1.3
   (13Z,16Z)-docosadienoic acid + ATP + CoA <-> (13Z,16Z)-docosadienoyl-CoA + AMP + PPi  (cytosol)
   Genes: ACSL4 or ACSBG1 or ACSL3 or ACSBG2 or SLC27A2 or ACSL1 or ACSL6 or ACSL5 or MEIKIN

67. MAR00437, EC 6.2.1.3
   10,13,16-docosatrienoyl-CoA + AMP + PPi <-> 10,13,16-docosatriynoic acid + ATP + CoA  (cytosol)
   Genes: ACSL4 or ACSBG1 or ACSL3 or ACSBG2 or SLC27A2 or ACSL1 or ACSL6 or ACSL5 or MEIKIN

Genes: ACSM3, ACSM2B, ACSM1, ACSM5, ACSM2A, ACSM4, ACSL4, ACSBG1, ACSL3, ACSBG2, SLC27A2, ACSL1, ACSL6, ACSL5, MEIKIN, ACOT2, ACOT4

Subsystem: Fatty acid activation (cytosolic)